A KEGG organism pathway
Organism: Azospirillum sp. TSH58 (Prokaryotes > Bacteria > Alphaproteobacteria > Azospirillum)
The steps and any description are KEGG's general ones. This genome's genes are matched to them by orthology.
Only part of this genome's gene assignments is listed here.

Reaction sequence 1
1) Acetyl-CoA + Oxaloacetate <=> Citrate. Citrate + CoA <=> Acetyl-CoA + H2O + Oxaloacetate (R00351, EC 2.3.3.1). Catalysed by citrate synthase: gltA (TSH58p_00680), gltA (TSH58p_05675).
2) Citrate <=> Isocitrate. Citrate <=> cis-Aconitate + H2O (R01325, EC 4.2.1.3). Catalysed by aconitate hydratase: acnA (TSH58p_12640); aconitate hydratase 2 / 2-methylisocitrate dehydratase: acnB (TSH58p_27265). Then: Isocitrate <=> cis-Aconitate + H2O (R01900, EC 4.2.1.3). Catalysed by aconitate hydratase: acnA; aconitate hydratase 2 / 2-methylisocitrate dehydratase: acnB. Alternatively: Citrate <=> Isocitrate (R01324, EC 4.2.1.3). Catalysed by aconitate hydratase: acnA; aconitate hydratase 2 / 2-methylisocitrate dehydratase: acnB.
3) Isocitrate => 2-Oxoglutarate. Isocitrate + NADP+ <=> Oxalosuccinate + NADPH + H+ (R01899, EC 1.1.1.42). Catalysed by isocitrate dehydrogenase: icd (TSH58p_15595), TSH58p_15625. Then: Oxalosuccinate <=> 2-Oxoglutarate + CO2 (R00268, EC 1.1.1.42). Catalysed by isocitrate dehydrogenase: icd, TSH58p_15625. Alternatively: Isocitrate + NADP+ <=> 2-Oxoglutarate + CO2 + NADPH + H+ (R00267, EC 1.1.1.42). Catalysed by isocitrate dehydrogenase: icd, TSH58p_15625.
4) 2-Oxoglutarate + Enzyme N6-(lipoyl)lysine => [Dihydrolipoyllysine-residue succinyltransferase] S-succinyldihydrolipoyllysine. 2-Oxoglutarate + Thiamin diphosphate <=> 3-Carboxy-1-hydroxypropyl-ThPP + CO2 (R00621, EC 1.2.4.2). Catalysed by 2-oxoglutarate dehydrogenase E1 component: TSH58p_09440, TSH58p_19355. Then: 3-Carboxy-1-hydroxypropyl-ThPP + Enzyme N6-(lipoyl)lysine <=> [Dihydrolipoyllysine-residue succinyltransferase] S-succinyldihydrolipoyllysine + Thiamin diphosphate (R03316, EC 1.2.4.2). Catalysed by 2-oxoglutarate dehydrogenase E1 component: TSH58p_09440, TSH58p_19355. Alternatively: 2-Oxoglutarate + Enzyme N6-(lipoyl)lysine <=> [Dihydrolipoyllysine-residue succinyltransferase] S-succinyldihydrolipoyllysine + CO2 (R01700, EC 1.2.4.2). Catalysed by 2-oxoglutarate dehydrogenase E1 component: TSH58p_09440, TSH58p_19355.
5) [Dihydrolipoyllysine-residue succinyltransferase] S-succinyldihydrolipoyllysine <=> Succinyl-CoA + Enzyme N6-(dihydrolipoyl)lysine. Succinyl-CoA + Enzyme N6-(dihydrolipoyl)lysine <=> CoA + [Dihydrolipoyllysine-residue succinyltransferase] S-succinyldihydrolipoyllysine (R02570, EC 2.3.1.61). Catalysed by 2-oxoglutarate dehydrogenase E2 component (dihydrolipoamide succinyltransferase): TSH58p_09445.
6) Enzyme N6-(dihydrolipoyl)lysine <=> Enzyme N6-(lipoyl)lysine. Enzyme N6-(dihydrolipoyl)lysine + NAD+ <=> Enzyme N6-(lipoyl)lysine + NADH + H+ (R07618, EC 1.8.1.4). Catalysed by dihydrolipoyl dehydrogenase: TSH58p_13615, lpdA (TSH58p_29890).
- Alternative to steps 4-5: 2-Oxoglutarate <=> Succinyl-CoA. 2 Reduced ferredoxin + Succinyl-CoA + CO2 + 2 H+ <=> 2 Oxidized ferredoxin + 2-Oxoglutarate + CoA (R01197, EC 1.2.7.11, 1.2.7.3). Catalysed by 2-oxoglutarate/2-oxoacid ferredoxin oxidoreductase subunit alpha: TSH58p_10510; 2-oxoglutarate/2-oxoacid ferredoxin oxidoreductase subunit beta: TSH58p_10505.
7) Succinyl-CoA <=> Succinate. ATP + Succinate + CoA <=> ADP + Orthophosphate + Succinyl-CoA (R00405, EC 6.2.1.5). Catalysed by succinyl-CoA synthetase alpha subunit: TSH58p_05150, TSH58p_09435, TSH58p_19705; succinyl-CoA synthetase beta subunit: TSH58p_05155, TSH58p_09430, TSH58p_19700. Alternatively: Succinyl-CoA + Acetate <=> Acetyl-CoA + Succinate (R10343, EC 2.8.3.18). Catalysed by succinyl-CoA:acetate CoA-transferase: TSH58p_01785.
8) Succinate <=> Fumarate. Quinone + Succinate <=> Hydroquinone + Fumarate (R02164, EC 1.3.5.1). Catalysed by succinate dehydrogenase flavoprotein subunit: TSH58p_09325; succinate dehydrogenase iron-sulfur subunit: TSH58p_09320; succinate dehydrogenase cytochrome b subunit: sdhC (TSH58p_09335); succinate dehydrogenase membrane anchor subunit: sdhD (TSH58p_09330).
9) Fumarate <=> (S)-Malate. (S)-Malate <=> Fumarate + H2O (R01082, EC 4.2.1.2). Catalysed by fumarate hydratase, class I: TSH58p_04755; fumarate hydratase, class II: fumC (TSH58p_06950).
10) (S)-Malate <=> Oxaloacetate. (S)-Malate + NAD+ <=> Oxaloacetate + NADH + H+ (R00342, EC 1.1.1.37). Catalysed by malate dehydrogenase: mdh (TSH58p_09425).

Reaction sequence 2
1) Pyruvate + Thiamin diphosphate => 2-(alpha-Hydroxyethyl)thiamine diphosphate. Pyruvate + Thiamin diphosphate <=> 2-(alpha-Hydroxyethyl)thiamine diphosphate + CO2 (R00014, EC 1.2.4.1). Catalysed by pyruvate dehydrogenase E1 component subunit alpha: pdhA (TSH58p_29875); pyruvate dehydrogenase E1 component subunit beta: TSH58p_29880; pyruvate dehydrogenase E1 component: TSH58p_02120.
2) 2-(alpha-Hydroxyethyl)thiamine diphosphate + Enzyme N6-(lipoyl)lysine <=> [Dihydrolipoyllysine-residue acetyltransferase] S-acetyldihydrolipoyllysine + Thiamin diphosphate (R03270, EC 1.2.4.1). Catalysed by pyruvate dehydrogenase E1 component subunit alpha: pdhA; pyruvate dehydrogenase E1 component subunit beta: TSH58p_29880; pyruvate dehydrogenase E1 component: TSH58p_02120.
3) [Dihydrolipoyllysine-residue acetyltransferase] S-acetyldihydrolipoyllysine <=> Acetyl-CoA + Enzyme N6-(dihydrolipoyl)lysine. Acetyl-CoA + Enzyme N6-(dihydrolipoyl)lysine <=> CoA + [Dihydrolipoyllysine-residue acetyltransferase] S-acetyldihydrolipoyllysine (R02569, EC 2.3.1.12). Catalysed by pyruvate dehydrogenase E2 component (dihydrolipoyllysine-residue acetyltransferase): TSH58p_01415, TSH58p_08215, TSH58p_29885.
- Alternative to steps 1-3: Pyruvate => Acetyl-CoA. Pyruvate + CoA + NAD+ <=> Acetyl-CoA + CO2 + NADH + H+ (R00209, EC 1.2.1.104). Catalysed by pyruvate dehydrogenase E1 component subunit alpha: pdhA; pyruvate dehydrogenase E1 component subunit beta: TSH58p_29880; pyruvate dehydrogenase E1 component: TSH58p_02120; dihydrolipoyl dehydrogenase: TSH58p_13615, lpdA; pyruvate dehydrogenase E2 component (dihydrolipoyllysine-residue acetyltransferase): TSH58p_01415, TSH58p_08215, TSH58p_29885. Alternatively: 2 Reduced ferredoxin + Acetyl-CoA + CO2 + 2 H+ <=> 2 Oxidized ferredoxin + Pyruvate + CoA (R01196, EC 1.2.7.11). Catalysed by 2-oxoglutarate/2-oxoacid ferredoxin oxidoreductase subunit alpha: TSH58p_10510; 2-oxoglutarate/2-oxoacid ferredoxin oxidoreductase subunit beta: TSH58p_10505.
4) Enzyme N6-(dihydrolipoyl)lysine <=> Enzyme N6-(lipoyl)lysine. Reaction R07618 (TSH58p_13615, lpdA), as in step 6 of reaction sequence 1.

Further reactions
- Oxaloacetate => Phosphoenolpyruvate. GTP + Oxaloacetate <=> GDP + Phosphoenolpyruvate + CO2 (R00431, EC 4.1.1.32). Catalysed by phosphoenolpyruvate carboxykinase (GTP): TSH58p_26320.
- Oxaloacetate => Phosphoenolpyruvate. ITP + Oxaloacetate <=> IDP + Phosphoenolpyruvate + CO2 (R00726, EC 4.1.1.32). Catalysed by phosphoenolpyruvate carboxykinase (GTP): TSH58p_26320.

This pathway is Citrate cycle (TCA cycle) - Azospirillum sp. TSH58.
KEGG pathway azt00020
Class: Metabolism > Carbohydrate metabolism

Modules complete in this genome
- Citrate cycle, first carbon oxidation, oxaloacetate => 2-oxoglutarate (M00010)
- Citrate cycle, second carbon oxidation, 2-oxoglutarate => oxaloacetate (M00011)
- Gluconeogenesis, oxaloacetate => fructose-6P (M00003)
- Citrate cycle (TCA cycle, Krebs cycle) (M00009)
- Pyruvate oxidation, pyruvate => acetyl-CoA (M00307)
